One subsystem of Arnold2014_fum2_Cntl_Loopless_tpt2 (HAHerrmann/FluxSamplingCol0Fum2), a genome-scale metabolic model of Arabidopsis thaliana: 6 reactions and 13 genes.

reaction | equation | compartment | EC | gene rule | PMID
CTH synthase | O-Phosphohomoserine + Cysteine → Orthophosphate + Cystathionine | chloroplast | 2.5.1.48 | MTO1 | -
CTH beta-lyase | H2O, water + Cystathionine → Pyruvate + Ammonia + Homocysteine | chloroplast | 4.4.1.8 | 4*(CBL) | -
Met synthase | 5-Methyltetrahydrofolate + Homocysteine → Methionine + 5,6,7,8-Tetrahydrofolate | cytosol | 2.1.1.14 | MS3 or ATMS1 or MS2 | - Closed in the default model.
Met adenosyltransferase | H2O, water + Methionine + ATP → Diphosphate, Pyrophosphate + H+, proton + Orthophosphate + Adenosylmethionine | cytosol | 2.5.1.6 | SAM1 or MAT3 | -
H-Cys S-Met-transf. | Adenosylmethionine + Homocysteine → Adenosylhomocysteine + Methionine | cytosol | 2.1.1.10 | HMT-1 or HMT2 or HMT3 | - Closed in the default model.
aH-Cysase | Adenosylhomocysteine + H2O, water → Adenosine + Homocysteine | cytosol | 3.3.1.1 | SAHH2 or HOG1 | - Closed in the default model.

Subsystem: methionine synthesis